CFT073 (PaulineGHG/aucomana): 4-hydroxyphenylacetate degradation
Organism: an organism or community that the file does not name
4 reactions and 4 genes.

1. 4-hydroxy-2-oxo-heptandioate succinate semialdehyde-lyase (4-HYDROXY-2-KETOPIMELATE-LYSIS-RXN)
   (4S)-4-hydroxy-2-oxoheptanedioate → succinate semialdehyde + pyruvate  (cytosol)
   Genes: c2787

2. Succinate-semialdehyde dehydrogenase (NADP+) (SUCCSEMIALDDEHYDROG-RXN)
   succinate semialdehyde + H2O + NADP+ → succinate + NADPH + 2 H+  (cytosol)
   Genes: c3209

3. 5-carboxymethyl-2-hydroxymuconic-semialdehyde:NAD+ oxidoreductase (CHMS-DEHYDROGENASE-RXN)
   2-hydroxy-5-carboxymethylmuconate semialdehyde + H2O + NAD+ → 2 H+ + 5-carboxymethyl-2-hydroxymuconate + NADH  (cytosol)
   Genes: c0432

4. 4 HPA 3-hydroxylase (RXN-8505)
   (4-hydroxyphenyl)acetate + dioxygen + FADH2 → H+ + (3,4-dihydroxyphenyl)acetate + H2O + FAD  (cytosol)
   Genes: c1144